A KEGG organism pathway
Organism: Salmonella enterica subsp. enterica serovar Heidelberg B182 (Prokaryotes > Bacteria > Enterobacteria > Salmonella)
The steps and any description are KEGG's general ones. This genome's genes are matched to them by orthology.

## Reaction sequence 1
(1) D-Fructose 6-phosphate => D-Glucosamine 6-phosphate. L-Glutamine + D-Fructose 6-phosphate <=> L-Glutamate + D-Glucosamine 6-phosphate (R00768, EC 2.6.1.16). Catalysed by glutamine---fructose-6-phosphate transaminase (isomerizing): SU5_04336.
(2) D-Glucosamine 6-phosphate <=> alpha-D-Glucosamine 1-phosphate. alpha-D-Glucosamine 1-phosphate <=> D-Glucosamine 6-phosphate (R02060, EC 5.4.2.10). Catalysed by phosphoglucosamine mutase: SU5_03778.
(3) alpha-D-Glucosamine 1-phosphate => N-Acetyl-alpha-D-glucosamine 1-phosphate. Acetyl-CoA + alpha-D-Glucosamine 1-phosphate <=> CoA + N-Acetyl-alpha-D-glucosamine 1-phosphate (R05332, EC 2.3.1.157). Catalysed by bifunctional UDP-N-acetylglucosamine pyrophosphorylase / glucosamine-1-phosphate N-acetyltransferase: SU5_04337.
(4) N-Acetyl-alpha-D-glucosamine 1-phosphate => UDP-N-acetyl-alpha-D-glucosamine. UTP + N-Acetyl-alpha-D-glucosamine 1-phosphate <=> Diphosphate + UDP-N-acetyl-alpha-D-glucosamine (R00416, EC 2.7.7.23). Catalysed by bifunctional UDP-N-acetylglucosamine pyrophosphorylase / glucosamine-1-phosphate N-acetyltransferase: SU5_04337.
(5) UDP-N-acetyl-alpha-D-glucosamine => UDP-N-acetyl-3-(1-carboxyvinyl)-D-glucosamine. Phosphoenolpyruvate + UDP-N-acetyl-alpha-D-glucosamine <=> UDP-N-acetyl-3-(1-carboxyvinyl)-D-glucosamine + Orthophosphate (R00660, EC 2.5.1.7). Catalysed by UDP-N-acetylglucosamine 1-carboxyvinyltransferase: SU5_03792.
(6) UDP-N-acetyl-3-(1-carboxyvinyl)-D-glucosamine => UDP-N-acetylmuramate. UDP-N-acetylmuramate + NAD+ <=> UDP-N-acetyl-3-(1-carboxyvinyl)-D-glucosamine + NADH + H+ (R03191, EC 1.3.1.98). Catalysed by UDP-N-acetylmuramate dehydrogenase: SU5_0223. Alternatively: UDP-N-acetylmuramate + NADP+ <=> UDP-N-acetyl-3-(1-carboxyvinyl)-D-glucosamine + NADPH + H+ (R03192, EC 1.3.1.98). Catalysed by UDP-N-acetylmuramate dehydrogenase: SU5_0223.

## Reaction sequence 2
(1) alpha-D-Glucose => alpha-D-Glucose 6-phosphate. ATP + alpha-D-Glucose <=> ADP + alpha-D-Glucose 6-phosphate (R01786, EC 2.7.1.2). Catalysed by glucokinase: SU5_03010.
(2) alpha-D-Glucose 6-phosphate <=> D-Glucose 1-phosphate. D-Glucose 1-phosphate <=> alpha-D-Glucose 6-phosphate (R00959, EC 5.4.2.2). Catalysed by phosphoglucomutase: SU5_01382.
(3) D-Glucose 1-phosphate <=> UDP-glucose. UTP + D-Glucose 1-phosphate <=> Diphosphate + UDP-glucose (R00289, EC 2.7.7.9). Catalysed by UTP--glucose-1-phosphate uridylyltransferase: SU5_02359, SU5_02692.

## Reaction sequence 3
(1) D-Fructose 6-phosphate <=> D-Mannose 6-phosphate. D-Mannose 6-phosphate <=> D-Fructose 6-phosphate (R00772, EC 5.3.1.8). Catalysed by mannose-6-phosphate isomerase: SU5_02078.
(2) D-Mannose 6-phosphate <=> D-Mannose 1-phosphate (R01818, EC 5.4.2.8). Catalysed by phosphomannomutase: SU5_02677, SU5_02698.
(3) D-Mannose 1-phosphate <=> GDP-mannose. GTP + D-Mannose 1-phosphate <=> Diphosphate + GDP-mannose (R00885, EC 2.7.7.13). Catalysed by mannose-1-phosphate guanylyltransferase: SU5_02678, SU5_02699.

## Reaction sequence 4
(1) alpha-D-Galactose => alpha-D-Galactose 1-phosphate. ATP + alpha-D-Galactose <=> ADP + alpha-D-Galactose 1-phosphate (R01092, EC 2.7.1.6). Catalysed by galactokinase: SU5_01446.
(2) alpha-D-Galactose 1-phosphate <=> UDP-alpha-D-galactose. UDP-glucose + alpha-D-Galactose 1-phosphate <=> D-Glucose 1-phosphate + UDP-alpha-D-galactose (R00955, EC 2.7.7.12). Catalysed by UDPglucose--hexose-1-phosphate uridylyltransferase: SU5_01447.

## Further reactions
* 1,6-Anhydro-N-acetyl-beta-muramate => N-Acetylmuramic acid 6-phosphate. ATP + 1,6-Anhydro-N-acetyl-beta-muramate + H2O <=> ADP + N-Acetylmuramic acid 6-phosphate (R12755, EC 2.7.1.170). Catalysed by anhydro-N-acetylmuramic acid kinase: SU5_02059.
* UDP-glucose => UDP-glucuronate. UDP-glucose + H2O + 2 NAD+ <=> UDP-glucuronate + 2 NADH + 2 H+ (R00286, EC 1.1.1.22). Catalysed by UDPglucose 6-dehydrogenase: SU5_02674.
* N-Acetyl-D-glucosamine => N-Acetyl-D-glucosamine 6-phosphate. ATP + N-Acetyl-D-glucosamine <=> ADP + N-Acetyl-D-glucosamine 6-phosphate (R01201, EC 2.7.1.59). Catalysed by N-acetylglucosamine kinase: SU5_01846.
* UDP-glucose <=> UDP-alpha-D-galactose (R00291, EC 5.1.3.2). Catalysed by UDP-glucose 4-epimerase: SU5_01448.
* D-Glucosamine 6-phosphate => D-Fructose 6-phosphate. D-Glucosamine 6-phosphate + H2O <=> D-Fructose 6-phosphate + Ammonia (R00765, EC 3.5.99.6). Catalysed by glucosamine-6-phosphate deaminase: SU5_01368.
* UDP-N-acetyl-alpha-D-glucosamine <=> UDP-N-acetyl-D-mannosamine (R00420, EC 5.1.3.14). Catalysed by UDP-N-acetylglucosamine 2-epimerase (non-hydrolysing): SU5_036.
* N-Acetyl-D-mannosamine => N-Acetyl-D-mannosamine 6-phosphate. ATP + N-Acetyl-D-mannosamine <=> ADP + N-Acetyl-D-mannosamine 6-phosphate (R02705, EC 2.7.1.60). Catalysed by N-acylmannosamine kinase: SU5_03821.
* N-Acetyl-D-mannosamine 6-phosphate <=> N-Acetyl-D-glucosamine 6-phosphate. N-Acetyl-D-glucosamine 6-phosphate <=> N-Acetyl-D-mannosamine 6-phosphate (R02087, EC 5.1.3.9). Catalysed by N-acylglucosamine-6-phosphate 2-epimerase: SU5_01758, SU5_03822.
* N-Acetyl-D-glucosamine 6-phosphate => D-Glucosamine 6-phosphate. N-Acetyl-D-glucosamine 6-phosphate + H2O <=> D-Glucosamine 6-phosphate + Acetate (R02059, EC 3.5.1.25). Catalysed by N-acetylglucosamine-6-phosphate deacetylase: SU5_01367.
* N-Acetyl-D-glucosamine => N-Acetyl-D-glucosamine 6-phosphate. Protein N(pi)-phospho-L-histidine + N-Acetyl-D-glucosamine <=> Protein histidine + N-Acetyl-D-glucosamine 6-phosphate (R05199, EC 2.7.1.193). Catalysed by sugar PTS system EIIA component: SU5_03036; N-acetylglucosamine PTS system EIICBA or EIICB component: SU5_01369.
* Chitobiose => N-Acetyl-D-glucosamine. Chitobiose + H2O <=> 2 N-Acetyl-D-glucosamine (R00022, EC 3.2.1.52). Catalysed by beta-N-acetylhexosaminidase: SU5_01835.
* N-Acetylmuramic acid 6-phosphate <=> N-Acetyl-D-glucosamine 6-phosphate. (R)-Lactate + N-Acetyl-D-glucosamine 6-phosphate <=> N-Acetylmuramic acid 6-phosphate + H2O (R08555, EC 4.2.1.126). Catalysed by N-acetylmuramic acid 6-phosphate etherase: SU5_03167.
* N-Acetylmuramate => N-Acetylmuramic acid 6-phosphate. N-Acetylmuramate + Protein N(pi)-phospho-L-histidine <=> N-Acetylmuramic acid 6-phosphate + Protein histidine (R08559, EC 2.7.1.192). Catalysed by sugar PTS system EIIA component: SU5_03036.
* alpha-D-Glucose 6-phosphate <=> beta-D-Fructose 6-phosphate (R02740, EC 5.3.1.9). Catalysed by glucose-6-phosphate isomerase: SU5_0297; glucose-6-phosphate isomerase, archaeal: SU5_03245.
* alpha-D-Glucose 6-phosphate <=> D-Fructose 6-phosphate (R13199, EC 5.3.1.9). Catalysed by glucose-6-phosphate isomerase: SU5_0297; glucose-6-phosphate isomerase, archaeal: SU5_03245.
* D-Glucose 1-phosphate <=> ADP-glucose. ATP + D-Glucose 1-phosphate <=> Diphosphate + ADP-glucose (R00948, EC 2.7.7.27). Catalysed by glucose-1-phosphate adenylyltransferase: SU5_04011.
* D-Glucose 1-phosphate <=> CDP-glucose. CTP + D-Glucose 1-phosphate <=> Diphosphate + CDP-glucose (R00956, EC 2.7.7.33). Catalysed by glucose-1-phosphate cytidylyltransferase: SU5_02686.
* D-Glucose 1-phosphate => dTDP-glucose. dTTP + D-Glucose 1-phosphate <=> Diphosphate + dTDP-glucose (R02328, EC 2.7.7.24). Catalysed by glucose-1-phosphate thymidylyltransferase: SU5_02689.
* D-Mannose => D-Mannose 6-phosphate. Protein N(pi)-phospho-L-histidine + D-Mannose <=> Protein histidine + D-Mannose 6-phosphate (R02630, EC 2.7.1.191). Catalysed by mannose PTS system EIIA component: SU5_01267; mannose PTS system EIIAB component: SU5_02432; mannose PTS system EIIC component: SU5_02433; mannose PTS system EIID component: SU5_02434.
* D-Fructose => D-Fructose 6-phosphate. ATP + D-Fructose <=> ADP + D-Fructose 6-phosphate (R00760, EC 2.7.1.4). Catalysed by fructokinase: SU5_01085.
* D-Glucose => alpha-D-Glucose 6-phosphate. Protein N(pi)-phospho-L-histidine + D-Glucose <=> Protein histidine + alpha-D-Glucose 6-phosphate (R02738, EC 2.7.1.199). Catalysed by sugar PTS system EIIA component: SU5_03036; glucose PTS system EIICB or EIICBA component: SU5_01829; glucose PTS system EIICBA or EIICB component: SU5_03246.

## Compounds on the reference map, across all species
UDP-glucose; D-Glucose; UDP-N-acetyl-alpha-D-glucosamine; UDP-alpha-D-galactose; D-Fructose 6-phosphate; D-Fructose; GDP-mannose; D-Glucose 1-phosphate; N-Acetyl-D-glucosamine; D-Mannose; UDP-glucuronate; D-Xylose; UDP-D-xylose; D-Glucuronate; UDP-N-acetyl-D-galactosamine; D-Arabinose; L-Arabinose; alpha-D-Glucose; D-Mannose 6-phosphate; GDP-L-fucose; D-Glucosamine; D-Galacturonate; D-Glucosamine 6-phosphate; N-Acetyl-D-glucosamine 6-phosphate; GDP-glucose; alpha-D-Galactose 1-phosphate; Chitin; ADP-glucose; CDP-glucose; UDP-D-galacturonate; D-Mannose 1-phosphate; N-Acetyl-D-mannosamine; alpha-D-Glucose 6-phosphate; Pectin; Chitosan; dTDP-glucose; UDP-L-arabinose; GDP-D-mannuronate; alpha-D-Galactose; L-Fucose; UDP-N-acetylmuramate; N-Acetyl-D-galactosamine; UDP-N-acetyl-D-mannosamine; UDP-apiose; Chitobiose; D-Galactosamine; GDP-L-galactose; 1,4-beta-D-Xylan; Arabinan; N-Acetylmuramate; L-Fucose 1-phosphate; UDP-alpha-D-galactofuranose; alpha-D-Xylose 1-phosphate; beta-L-Arabinose 1-phosphate; 1-Phospho-alpha-D-galacturonate; N-Acetyl-D-mannosamine 6-phosphate; N-Acetyl-alpha-D-glucosamine 1-phosphate; UDP-N-acetyl-3-(1-carboxyvinyl)-D-glucosamine; D-Glucuronate 1-phosphate; D-Glucosaminide; alpha-D-Glucosamine 1-phosphate; N-Acetyl-D-galactosamine 6-phosphate; D-Galactosamine 6-phosphate; UDP-6-sulfoquinovose; GDP-L-gulose; alpha-D-Arabinopyranose 1-phosphate; N-Acetylmuramic acid 6-phosphate; GDP-D-arabinopyranose; N-Acetyl-alpha-D-galactosamine 1-phosphate; UDP-L-arabinofuranose; 1,6-Anhydro-N-acetyl-beta-muramate; N-Acetylmuramic acid alpha-1-phosphate; alpha-D-Galactosamine 1-phosphate

Name of this pathway: Amino sugar and nucleotide sugar metabolism - Salmonella enterica subsp. enterica serovar Heidelberg B182
KEGG pathway shb00520
Class: Metabolism > Glycan biosynthesis and metabolism

## Modules complete in this genome
* UDP-Glc biosynthesis, Glc => UDP-Glc (M00549)
* UDP-Gal biosynthesis, Gal => UDP-Gal (M00554)
* UDP-GlcNAc biosynthesis, prokaryotes, Fru-6P => UDP-GlcNAc (M00909)
* UDP-MurNAc biosynthesis, Fru-6P => UDP-MurNAc (M00995)
* GDP-Man biosynthesis, Fru-6P => GDP-Man (M01000)

## Related pathways
* Glycolysis / Gluconeogenesis; Pentose and glucuronate interconversions; Fructose and mannose metabolism; Galactose metabolism; Ascorbate and aldarate metabolism; Starch and sucrose metabolism; Streptomycin biosynthesis; Polyketide sugar unit biosynthesis; Acarbose and validamycin biosynthesis; Lipopolysaccharide biosynthesis; Biosynthesis of various nucleotide sugars; Peptidoglycan biosynthesis
